Burkholderia.gladioli_11_model (LanCong07/maize): genome-scale metabolic model of Burkholderia gladioli
File Burkholderia.gladioli_11_model.json in the GitHub repository LanCong07/maize.

The model has 704 reactions, 587 metabolites and 65 genes. Metabolites by compartment: cytosol 393, extracellular space 122, periplasm 72.
The model file names no subsystems; reactions are grouped by the subsystem or pathway that their identifiers have in BiGG, VMH, KEGG or MetaCyc, so a group may be only a fragment of its pathway.

Subsystems (reactions, genes):
- Reactions with no subsystem: 122, 2
- Transport, Inner Membrane: 66, 10
- Transport: 44, 3
- Transport, Outer Membrane Porin: 32, 0
- Alternate Carbon Metabolism: 32, 11
- Fatty Acid Metabolism: 28, 3
- Transport, Outer Membrane: 23, 1
- Nucleotide Salvage Pathway: 19, 5
- PHAs Metabolism: 16, 0
- Membrane Lipid Metabolism: 15, 2
- Cofactor and Prosthetic Group Biosynthesis: 14, 2
- Inorganic Ion Transport and Metabolism: 14, 5
- Transport, solvent extrusion: 13, 2
- Oxidative Phosphorylation: 11, 4
- Pyruvate metabolism: 10, 3
- Purine and Pyrimidine Biosynthesis: 10, 2
- Transport, extracellular: 10, 0
- Arginine and proline metabolism: 9, 3
- Citric Acid Cycle: 9, 7
- ATP-driven transport: 9, 1
- Xenobiotic tolerance: 9, 1
- Aromatic Compounds Degradation, B Ketoadipate pathway: 7, 2
- Cell Envelope Biosynthesis: 7, 0
- Starch and sucrose metabolism: 7, 2
- Aromatic Compound degradation: 7, 2
- Nitrogen metabolism: 6, 2
- Exchange and demand reactions: 6, 0
- Butanoate metabolism: 5, 3
- Leucine Fermentation: 5, 1
- Pentose phosphate pathway: 5, 0
- Lysine metabolism: 4, 2
- Fatty Acid Degradation: 4, 1
- Methionine Metabolism: 4, 1
- Nucleotide Metabolism: 4, 1
- Iron uptake and metabolism: 4, 0
- Valine, leucine, and isoleucine metabolism: 4, 1
- Tyrosine, Tryptophan, and Phenylalanine Metabolism: 4, 1
- Sterol Biosynthesis: 4, 0
- Valine, leucine and isoleucine degradation: 4, 0
- Glycolysis / Gluconeogenesis: 4, 2
- Murein Recycling: 3, 0
- Lipids: 3, 1
- Purine metabolism: 3, 0
- Transport of unknown mechanism: 3, 0
- Carbohydrates and related molecules: 3, 1
- Lipid Metabolism: 3, 0
- Amino Acid Metabolism: 3, 1
- Benzoate degradation: 2, 0
- Alternate Carbon, Ascorbate and Aldarate Metabolism: 2, 0
- Carbohydrate Metabolism: 2, 0
- TCA cycle: 2, 1
- Tryptophan metabolism: 2, 2
- Methylglyoxal Metabolism: 2, 3
- Amino acids and related molecules: 2, 0
- Alanine and Aspartate Metabolism: 2, 2
- Nucleotides: 2, 0
- Alternate Carbon and Nitrogen source, Amines and Polyamines Metabolism: 2, 1
- Transport, ABC system: 2, 1
- Sulfur metabolism: 2, 1
- Folate Metabolism: 2, 1
- Glycolysis: 2, 1
- Lysine degradation: 2, 1
- Membrane Metabolism: 2, 1
- Glutamate metabolism: 2, 1
- Glyoxylate Metabolism: 2, 1
- Glycine and Serine Metabolism: 2, 1
- Anaplerotic Reactions: 2, 1
- Inorganic polyphosphates metabolism: 2, 0
- Glycolysis/Gluconeogensis/Butanoate metabolism: 1, 0
- Amino acid metabolism: Valine, Leucine and Isoleucine biosynthesis: 1, 1
- Alternate Carbon, Butanediol Metabolism: 1, 0
- Cysteine Metabolism: 1, 1
- Alanine, aspartate and glutamate metabolism: 1, 1
- ROS Detoxification: 1, 1
- Methane metabolism: 1, 2
- Cofactor and Prosthetic Group Metabolism: 1, 0
- Glycerolipid metabolism: 1, 1
- Other Amino Acid Metabolism: 1, 0
- Cholesterol metabolism: 1, 0
- Citrate cycle (TCA cycle): 1, 0
- L-alpha-aminoadipic acid (L-AAA) biosynthesis: 1, 0
- Other: 1, 0
- Redox Metabolism: 1, 1
- Stickland Reaction: 1, 0
- Glutathione metabolism: 1, 1
- Gluconeogenesis: 1, 1
- Purine metabolism (De novo): 1, 0
- Glycerophospholipid metabolism: 1, 0
- Glyoxylate and dicarboxylate metabolism: 1, 0
- MAL transport: 1, 0
- Folate biosynthesis: 1, 0
- Thiamine metabolism: 1, 0
- Nucleotide interconversion: 1, 0
- PEP-dependent transporter: 1, 0
- Aminosugar metabolism: 1, 0
- Amino sugar and nucleotide sugar metabolism: 1, 0
- UREA CYCLE: 1, 1
- Nucleotides and nucleic acids: 1, 0
- Biomass and maintenance functions: 1, 0

Biomass reaction Biomass reaction: 0.000223 10-Formyltetrahydrofolate + 0.513689 L-Alanine + 0.000223 S-Adenosyl-L-methionine + 0.295792 L-Arginine + 0.241055 L-Asparagine + 0.241055 L-Aspartate + 54.1248 ATP + 0.005205 Calcium + 0.005205 Chloride + 0.000576 Coenzyme A + 0.0001 Co2+ + 0.133508 CTP + 0.000709 Copper + 0.09158 L-Cysteine + 0.026166 DATP + 0.027017 DCTP + 0.027017 DGTP + 0.026166 DTTP + 0.000223 Flavin adenine dinucleotide oxidized + 0.006715 Fe2+ + 0.007808 Iron (Fe3+) + 0.26316 L-Glutamine + 0.26316 L-Glutamate + 0.612638 Glycine + 0.215096 GTP + 48.6015 H2O + 0.094738 L-Histidine + 0.290529 L-Isoleucine + 0.195193 Potassium + 0.450531 L-Leucine + 0.343161 L-Lysine + 0.153686 L-Methionine + 0.008675 Magnesium + 0.000223 5,10-Methylenetetrahydrofolate + 0.000691 Manganese + 0.0001 Menaquinol 8 + 0.001831 Nicotinamide adenine dinucleotide + 0.000447 Nicotinamide adenine dinucleotide phosphate + 0.185265 L-Phenylalanine + 0.221055 L-Proline + 0.000223 Pyridoxal 5'-phosphate + 0.000223 Riboflavin C17H20N4O6 + 0.215792 L-Serine + 0.004338 Sulfate + 0.000223 5,6,7,8-Tetrahydrofolate + 0.000223 Thiamine diphosphate + 0.253687 L-Threonine + 0.056843 L-Tryptophan + 0.137896 L-Tyrosine + 0.1 Undecaprenyl-diphospho-N-acetylmuramoyl-(N-acetylglucosamine)-L-ala-D-glu-meso-2,6-diaminopimeloyl-D-ala-D-ala + 0.144104 UTP + 0.423162 L-Valine + 0.000341 Zinc => 53.95 ADP + 53.95 H+ + 53.9457 Phosphate + 0.773903 Diphosphate